One subsystem of Path2Models BMID000000141263, a genome-scale metabolic model of Yersinia pestis (strain D182038): 12 reactions and 9 genes.
The model assigns no subsystems; reactions are grouped by the KEGG pathway of their KEGG reaction, so a group may be only a fragment of its pathway. Arrows are two-way because the pipeline did not curate directions.

1. ATP:FMN adenylyltransferase, EC 2.7.7.2
   H(+) + ATP + flavin mononucleotide <-> diphosphate(3-) + FAD  (intracellular)
   Genes: YPD8_0413

2. GTP 7,8-8,9-dihydrolase (diphosphate-forming), EC 3.5.4.25
   3 H2O + GTP <-> 2 H(+) + diphosphate(3-) + formate + 2,5-diamino-4-hydroxy-6-(5-phosphonatoribosylamino)pyrimidine(3-)  (intracellular)
   Genes: YPD8_1343

3. 2,5-Diamino-6-hydroxy-4-(5-phosphoribosylamino)-pyrimidine 2-aminohydrolase, EC 3.5.4.26
   H(+) + H2O + 2,5-diamino-4-hydroxy-6-(5-phosphonatoribosylamino)pyrimidine(3-) <-> NH4(+) + 5-amino-6-(5-phospho-D-ribosylamino)uracil  (intracellular)
   Genes: YPD8_2781

4. 5-amino-6-(5-phosphoribitylamino)uracil:NADP+ 1'-oxidoreductase, EC 1.1.1.193
   H(+) + 5-amino-6-(5-phospho-D-ribosylamino)uracil + NADPH <-> 5-amino-6-(5-phospho-D-ribitylamino)uracil + NADP(+)  (intracellular)
   Genes: YPD8_2781

5. FMNH2:NADP+ oxidoreductase, EC 1.5.1.-, 1.5.1.29, 1.5.1.38, 1.5.1.39
   2 H(+) + flavin mononucleotide + NADPH <-> FMNH2 + NADP(+)  (intracellular)
   Genes: YPD8_3224 or YPD8_3318

6. FMNH2:NAD+ oxidoreductase, EC 1.5.1.-, 1.5.1.29, 1.5.1.39, 1.5.1.41, 1.5.1.42
   2 H(+) + NADH(2-) + flavin mononucleotide <-> FMNH2 + NAD(+)  (intracellular)
   Genes: YPD8_3318 or YPD8_3224

7. D-ribulose 5-phosphate formate-lyase (L-3,4-dihydroxybutan-2-one 4-phosphate-forming), EC 4.1.99.12
   H(+) + 1-deoxy-L-glycero-tetrulose 4-phosphate + formate <-> D-ribulose 5-phosphate(2-)  (intracellular)
   Genes: YPD8_0570

8. riboflavin-5-phosphate phosphohydrolase (acid optimum), EC 3.1.3.-, 3.1.3.2
   H2O + flavin mononucleotide <-> riboflavin + phosphate  (intracellular)
   Genes: YPD8_2084

9. ATP:riboflavin 5'-phosphotransferase, EC 2.7.1.26
   H(+) + flavin mononucleotide + ADP <-> riboflavin + ATP  (intracellular)
   Genes: YPD8_0413

10. 6,7-Dimethyl-8-(1-D-ribityl)lumazine:6,7-dimethyl-8-(1-D-ribityl)lumazine 2,3-butanediyltransferase, EC 2.5.1.9
   H(+) + riboflavin + 5-amino-6-(D-ribitylamino)uracil <-> H(+) + 2 6,7-dimethyl-8-(1-D-ribityl)lumazine  (intracellular)
   Genes: YPD8_1486

11. 5-amino-6-(D-ribitylamino)uracil butanedionetransferase, EC 2.5.1.78, 2.5.1.9
   H(+) + 6,7-dimethyl-8-(1-D-ribityl)lumazine + 2 H2O + phosphate <-> H(+) + 1-deoxy-L-glycero-tetrulose 4-phosphate + 5-amino-6-(D-ribitylamino)uracil  (intracellular)
   Genes: YPD8_2780

12. CTP:riboflavin 5'-phosphotransferase, EC 2.7.1.161
   H(+) + CDP + flavin mononucleotide <-> riboflavin + CTP(3-)  (intracellular)
   Genes: YPD8_0413

Subsystem: Riboflavin metabolism